Path2Models BMID000000141408: Selenocompound metabolism
Organism: Thioalkalimicrobium cyclicum (strain DSM 14477 / JCM 11371 / ALM1)
8 reactions and 7 genes.
The model assigns no subsystems; reactions are grouped by the KEGG pathway of their KEGG reaction, so a group may be only a fragment of its pathway. Arrows are two-way because the pipeline did not curate directions.

1. Hydrogen selenide:NADP+ oxidoreductase, EC 1.8.1.2, 1.8.1.9
   2 H(+) + 3 H2O + 3 NADP(+) + hydrogen selenide <=> 5 H(+) + selenous acid + 3 NADPH  (intracellular)
   Genes: Thicy_0984

2. ATP:selenide, water phosphotransferase, EC 2.7.9.3
   H2O + ATP + hydrogen selenide <=> H(+) + selenophosphate + AMP + phosphate  (intracellular)
   Genes: Thicy_0368

3. Selenomethionine:tRNAMet ligase (AMP-forming), EC 6.1.1.10
   diphosphate(3-) + AMP + Sem-tRNA(Met) <=> L-selenomethionine + ATP + tRNA(Met)  (intracellular)
   Genes: Thicy_0588

4. 5-methyltetrahydropteroyltri-L-glutamate:L-selenohomocysteine Se-methyltransferase, EC 2.1.1.13, 2.1.1.14
   5 H(+) + L-selenomethionine + tetrahydropteroyltri-L-glutamate(4-) <=> 5 H(+) + selenohomocysteine + 5-methyltetrahydropteroyltri-L-glutamate(4-)  (intracellular)
   Genes: Thicy_0037 or Thicy_0387

5. Selenocystathionine L-homocysteine-lyase (deaminating), EC 4.4.1.8
   2 H(+) + NH4(+) + pyruvate + selenohomocysteine <=> 2 H(+) + L-selenocystathionine + H2O  (intracellular)
   Genes: Thicy_0018

6. L-selenocysteine selenide-lyase (L-alanine-forming), EC 4.4.1.16
   H(+) + L-alanine zwitterion + an oxidized electron acceptor + hydrogen selenide <=> AH2 + L-selenocysteine zwitterion  (intracellular)
   Genes: Thicy_0198

7. Se-methyl-L-selenocysteine methaneselenol-lyase (deaminating; pyruvate-forming), EC 4.4.1.16
   H2O + Se-methyl-L-selenocysteine zwitterion <=> NH4(+) + pyruvate + methylselenol  (intracellular)
   Genes: Thicy_0198

8. methaneselenol:NADP+ oxidoreductase, EC 1.8.1.9
   2 H2O + 2 NADP(+) + methylselenol <=> 2 H(+) + Methylselenic acid + 2 NADPH  (intracellular)
   Genes: Thicy_0984

Genes: Thicy_0984, Thicy_0368, Thicy_0588, Thicy_0198, Thicy_0018, Thicy_0037, Thicy_0387